Pantothenate and CoA biosynthesis - Sphingobium sp. YG1
KEGG pathway spyg00770
Organism: Sphingobium sp. YG1 (Prokaryotes > Bacteria > Alphaproteobacteria > Sphingobium)
Derived from the reference map by orthology, which does not show that the pathway is active here.
Class: Metabolism > Metabolism of cofactors and vitamins

[Coenzyme A biosynthesis, pantothenate => CoA (module M00120, complete in this genome)]
Step 1: Pantothenate => D-4'-Phosphopantothenate. ATP + Pantothenate <=> ADP + D-4'-Phosphopantothenate (R03018, EC 2.7.1.33). Catalysed by type III pantothenate kinase: YGS_C1P1215.
Step 2: D-4'-Phosphopantothenate => (R)-4'-Phosphopantothenoyl-L-cysteine. CTP + D-4'-Phosphopantothenate + L-Cysteine <=> CMP + Diphosphate + (R)-4'-Phosphopantothenoyl-L-cysteine (R04231, EC 6.3.2.5). Catalysed by phosphopantothenoylcysteine decarboxylase / phosphopantothenate---cysteine ligase: YGS_C1P3236.
Step 3: (R)-4'-Phosphopantothenoyl-L-cysteine => Pantetheine 4'-phosphate. (R)-4'-Phosphopantothenoyl-L-cysteine <=> Pantetheine 4'-phosphate + CO2 (R03269, EC 4.1.1.36). Catalysed by phosphopantothenoylcysteine decarboxylase / phosphopantothenate---cysteine ligase: YGS_C1P3236.
Step 4: Pantetheine 4'-phosphate <=> Dephospho-CoA. ATP + Pantetheine 4'-phosphate <=> Diphosphate + Dephospho-CoA (R03035, EC 2.7.7.3). Catalysed by pantetheine-phosphate adenylyltransferase: YGS_C1P1556.
Step 5: Dephospho-CoA => CoA. ATP + Dephospho-CoA <=> ADP + CoA (R00130, EC 2.7.1.24). Catalysed by dephospho-CoA kinase: YGS_C1P2580.

[Pantothenate biosynthesis, valine/L-aspartate => pantothenate (module M00119, partly present)]
Step 1: L-Valine <=> 3-Methyl-2-oxobutanoic acid. L-Valine + 2-Oxoglutarate <=> 3-Methyl-2-oxobutanoic acid + L-Glutamate (R01214, EC 2.6.1.42). Catalysed by branched-chain amino acid aminotransferase: YGS_C1P2245.
Step 2: 3-Methyl-2-oxobutanoic acid => 2-Dehydropantoate. 5,10-Methylenetetrahydrofolate + 3-Methyl-2-oxobutanoic acid + H2O <=> Tetrahydrofolate + 2-Dehydropantoate (R01226, EC 2.1.2.11). Catalysed by 3-methyl-2-oxobutanoate hydroxymethyltransferase: YGS_C1P0120.
Step 3: 2-Dehydropantoate <=> (R)-Pantoate. (R)-Pantoate + NADP+ <=> 2-Dehydropantoate + NADPH + H+ (R02472, EC 1.1.1.169). Catalysed by 2-dehydropantoate 2-reductase: YGS_C1P2767.
Step 4: New starting compound: L-Aspartate => beta-Alanine. Reaction R00489. No gene is listed for this step.
Step 5: (R)-Pantoate + beta-Alanine => Pantothenate. ATP + (R)-Pantoate + beta-Alanine <=> AMP + Diphosphate + Pantothenate (R02473, EC 6.3.2.1). Catalysed by pantoate--beta-alanine ligase: YGS_C1P2574.

[Further reactions]
* 3-Aminopropanal => beta-Alanine. 3-Aminopropanal + NAD+ + H2O <=> beta-Alanine + NADH + H+ (R00904, EC 1.2.1.3). Catalysed by aldehyde dehydrogenase (NAD+): YGS_C1P1170, YGS_C1P2757, YGS_C2P0067, YGS_C2P0406, YGS_C2P0562, YGS_C2P0721, YGS_C2P1470.
* Pantetheine 4'-phosphate <=> Dephospho-CoA. Dephospho-CoA + H2O <=> Pantetheine 4'-phosphate + AMP (R03036, EC 3.6.1.9). Catalysed by nucleoside triphosphate diphosphatase: YGS_C1P1144.
* CoA + Apo-[acyl-carrier protein] => Acyl-carrier protein + Adenosine 3',5'-bisphosphate. CoA + Apo-[acyl-carrier protein] <=> Adenosine 3',5'-bisphosphate + Acyl-carrier protein (R01625, EC 2.7.8.7). Catalysed by holo-[acyl-carrier protein] synthase: YGS_C1P2810.
* Pyruvate => (S)-2-Acetolactate. (S)-2-Acetolactate + CO2 <=> 2 Pyruvate (R00226, EC 2.2.1.6). Catalysed by acetolactate synthase I/II/III large subunit: YGS_C1P0602, YGS_C1P2762, YGS_C3P0030; acetolactate synthase I/III small subunit: YGS_C1P0600.
* (S)-2-Acetolactate => (R)-2,3-Dihydroxy-3-methylbutanoate. (R)-2,3-Dihydroxy-3-methylbutanoate + NADP+ <=> (S)-2-Acetolactate + NADPH + H+ (R04439, EC 1.1.1.86). Catalysed by ketol-acid reductoisomerase: YGS_C1P0599.
* (R)-2,3-Dihydroxy-3-methylbutanoate => 3-Methyl-2-oxobutanoic acid. (R)-2,3-Dihydroxy-3-methylbutanoate <=> 3-Methyl-2-oxobutanoic acid + H2O (R04441, EC 4.2.1.9). Catalysed by dihydroxy-acid dehydratase: YGS_C1P1814.
* Pantetheine => Pantetheine 4'-phosphate. ATP + Pantetheine <=> ADP + Pantetheine 4'-phosphate (R02971, EC 2.7.1.33). Catalysed by type III pantothenate kinase: YGS_C1P1215.
* N-((R)-Pantothenoyl)-L-cysteine => (R)-4'-Phosphopantothenoyl-L-cysteine. ATP + N-((R)-Pantothenoyl)-L-cysteine <=> ADP + (R)-4'-Phosphopantothenoyl-L-cysteine (R04391, EC 2.7.1.33). Catalysed by type III pantothenate kinase: YGS_C1P1215.

[Modules complete in this genome]
* Valine/isoleucine biosynthesis, pyruvate => valine / 2-oxobutanoate => isoleucine (M00019)
* Coenzyme A biosynthesis, pantothenate => CoA (M00120)
